# Terpenoid backbone biosynthesis - Streptococcus agalactiae 2603 (serotype V)
KEGG pathway sag00900
Organism: Streptococcus agalactiae 2603 (serotype V) (Prokaryotes > Bacteria > Bacilli > Streptococcus)
Genes are placed on KEGG's reference pathway by orthology. The organism may not use every step.
Class: Metabolism > Metabolism of terpenoids and polyketides

Terpenoids, also known as isoprenoids, are a large class of natural products consisting of isoprene (C5) units. There are two biosynthetic pathways, the mevalonate pathway and the non-mevalonate pathway or the MEP/DOXP pathway, for the terpenoid building blocks: isopentenyl diphosphate (IPP) and dimethylallyl diphosphate (DMAPP). The action of prenyltransferases then generates higher-order building blocks: geranyl diphosphate (GPP), farsenyl diphosphate (FPP), and geranylgeranyl diphosphate (GGPP), which are the precursors of monoterpenoids (C10), sesquiterpenoids (C15), and diterpenoids (C20), respectively. Condensation of these building blocks gives rise to the precursors of sterols (C30) and carotenoids (C40). The MEP/DOXP pathway is absent in higher animals and fungi, but in green plants the MEP/DOXP and mevalonate pathways co-exist in separate cellular compartments. The MEP/DOXP pathway, operating in the plastids, is responsible for the formation of essential oil monoterpenes and linalyl acetate, some sesquiterpenes, diterpenes, and carotenoids and phytol. The mevalonate pathway, operating in the cytosol, gives rise to triterpenes, sterols, and most sesquiterpenes.

C10-C20 isoprenoid biosynthesis, bacteria (module M00364, complete in this genome):
Step 1: Dimethylallyl diphosphate + Isopentenyl diphosphate => Geranyl diphosphate. Dimethylallyl diphosphate + Isopentenyl diphosphate <=> Diphosphate + Geranyl diphosphate (R01658, EC 2.5.1.1). Catalysed by geranylgeranyl diphosphate synthase, type II: SAG0498.
Step 2: Geranyl diphosphate + Isopentenyl diphosphate => trans,trans-Farnesyl diphosphate. Geranyl diphosphate + Isopentenyl diphosphate <=> Diphosphate + trans,trans-Farnesyl diphosphate (R02003, EC 2.5.1.10). Catalysed by geranylgeranyl diphosphate synthase, type II: SAG0498.
Step 3: trans,trans-Farnesyl diphosphate + Isopentenyl diphosphate => Geranylgeranyl diphosphate. trans,trans-Farnesyl diphosphate + Isopentenyl diphosphate <=> Diphosphate + Geranylgeranyl diphosphate (R02061, EC 2.5.1.29). Catalysed by geranylgeranyl diphosphate synthase, type II: SAG0498.

C5 isoprenoid biosynthesis, mevalonate pathway (module M00095, partly present):
Step 1: Acetyl-CoA <=> Acetoacetyl-CoA. 2 Acetyl-CoA <=> CoA + Acetoacetyl-CoA (R00238, EC 2.3.1.9). Catalysed by acetyl-CoA C-acetyltransferase: SAG0466.
Step 2: Acetoacetyl-CoA + Acetyl-CoA => (S)-3-Hydroxy-3-methylglutaryl-CoA. (S)-3-Hydroxy-3-methylglutaryl-CoA + CoA <=> Acetyl-CoA + H2O + Acetoacetyl-CoA (R01978, EC 2.3.3.10). Catalysed by hydroxymethylglutaryl-CoA synthase: SAG1316.
Step 3: (S)-3-Hydroxy-3-methylglutaryl-CoA => (R)-Mevalonate. Reaction R02082. No gene is listed for this step.
Step 4: (R)-Mevalonate => (R)-5-Phosphomevalonate. ATP + (R)-Mevalonate <=> ADP + (R)-5-Phosphomevalonate (R02245, EC 2.7.1.36). Catalysed by mevalonate kinase: SAG1326.
Step 5: (R)-5-Phosphomevalonate => (R)-5-Diphosphomevalonate. ATP + (R)-5-Phosphomevalonate <=> ADP + (R)-5-Diphosphomevalonate (R03245, EC 2.7.4.2). Catalysed by phosphomevalonate kinase: SAG1324.
Step 6: (R)-5-Diphosphomevalonate => Isopentenyl diphosphate. ATP + (R)-5-Diphosphomevalonate <=> ADP + Orthophosphate + Isopentenyl diphosphate + CO2 (R01121, EC 4.1.1.33). Catalysed by diphosphomevalonate decarboxylase: mvaD (SAG1325).
Step 7: Isopentenyl diphosphate <=> Dimethylallyl diphosphate (R01123, EC 5.3.3.2). Catalysed by isopentenyl-diphosphate Delta-isomerase: SAG1323.

Further reactions:
- (S)-3-Hydroxy-3-methylglutaryl-CoA <=> (R)-Mevalonate. (R)-Mevalonate + CoA + 2 NAD+ <=> (S)-3-Hydroxy-3-methylglutaryl-CoA + 2 NADH + 2 H+ (R02081, EC 1.1.1.88). Catalysed by hydroxymethylglutaryl-CoA reductase: SAG1317.
- 2-C-Methyl-D-erythritol 4-phosphate => 4-(Cytidine 5'-diphospho)-2-C-methyl-D-erythritol. 2-C-Methyl-D-erythritol 4-phosphate + CTP <=> 4-(Cytidine 5'-diphospho)-2-C-methyl-D-erythritol + Diphosphate (R05633, EC 2.7.7.60). Catalysed by 2-C-methyl-D-erythritol 4-phosphate cytidylyltransferase: SAG1417.
- 4-(Cytidine 5'-diphospho)-2-C-methyl-D-erythritol => 2-Phospho-4-(cytidine 5'-diphospho)-2-C-methyl-D-erythritol. 4-(Cytidine 5'-diphospho)-2-C-methyl-D-erythritol + ATP <=> 2-Phospho-4-(cytidine 5'-diphospho)-2-C-methyl-D-erythritol + ADP (R05634, EC 2.7.1.148). Catalysed by 4-diphosphocytidyl-2-C-methyl-D-erythritol kinase: ispE (SAG0153).
- trans,trans-Farnesyl diphosphate => di-trans,poly-cis-Undecaprenyl diphosphate. trans,trans-Farnesyl diphosphate + 8 Isopentenyl diphosphate <=> di-trans,poly-cis-Undecaprenyl diphosphate + 8 Diphosphate (R06447, EC 2.5.1.31). Catalysed by undecaprenyl diphosphate synthase: uppS (SAG1916).

Modules complete in this genome:
- C10-C20 isoprenoid biosynthesis, bacteria (M00364)
